SRR9222310.asm1 (Gibbons-Lab/2021_microbiome_course_data): Purine and Pyrimidine Biosynthesis
Organism: an organism or community that the file does not name
28 reactions and 31 genes.
The model file names no subsystems; reactions are grouped by the subsystem or pathway that their identifiers have in BiGG, VMH, KEGG or MetaCyc, so a group may be only a fragment of its pathway.

reaction | equation | compartment | EC | gene rule | PMID
Adenylosuccinate synthase | L-Aspartate + GTP + IMP -> N6-(1,2-Dicarboxyethyl)-AMP + GDP + 2 H+ + Phosphate | cytosol | 6.3.4.4 | k141_49_48 | -
Adenylsuccinate lyase | N6-(1,2-Dicarboxyethyl)-AMP <-> AMP + Fumarate | cytosol | 4.3.2.2 | k141_10_21 | -
Adenylosuccinate lyase | (S)-2-[5-Amino-1-(5-phospho-D-ribosyl)imidazole-4-carboxamido]succinate <-> 5-Amino-1-(5-Phospho-D-ribosyl)imidazole-4-carboxamide + Fumarate | cytosol | 4.3.2.2 | k141_10_21 | -
Phosphoribosylaminoimidazolecarboxamide formyltransferase | 10-Formyltetrahydrofolate + 5-Amino-1-(5-Phospho-D-ribosyl)imidazole-4-carboxamide <-> 5-Formamido-1-(5-phospho-D-ribosyl)imidazole-4-carboxamide + 5,6,7,8-Tetrahydrofolate | cytosol | 2.1.2.3 | k141_10_14 | -
IMP cyclohydrolase | H2O + IMP <-> 5-Formamido-1-(5-phospho-D-ribosyl)imidazole-4-carboxamide | cytosol | 2.1.2.3, 3.5.4.10 | k141_10_14 | -
Phosphoribosylglycinamide formyltransferase | 10-Formyltetrahydrofolate + N1-(5-Phospho-D-ribosyl)glycinamide <-> N2-Formyl-N1-(5-phospho-D-ribosyl)glycinamide + H+ + 5,6,7,8-Tetrahydrofolate | cytosol | 2.1.2.2 | k141_10_12 or k141_10_13 or k141_10_16 or k141_33_124 | -
Phosphoribosylformylglycinamidine synthase | ATP + N2-Formyl-N1-(5-phospho-D-ribosyl)glycinamide + L-Glutamine + H2O -> ADP + 2-(Formamido)-N1-(5-phospho-D-ribosyl)acetamidine + L-Glutamate + 2 H+ + Phosphate | cytosol | 6.3.5.3 | k141_10_10 | -
Phosphoribosylaminoimidazole synthase | ATP + 2-(Formamido)-N1-(5-phospho-D-ribosyl)acetamidine -> ADP + 5-amino-1-(5-phospho-D-ribosyl)imidazole + H+ + Phosphate | cytosol | 6.3.3.1 | k141_10_12 or k141_10_16 | -
Phosphoribosylaminoimidazole carboxylase | 5-amino-1-(5-phospho-D-ribosyl)imidazole + ATP + Bicarbonate -> 5-phosphoribosyl-5-carboxyaminoimidazole + ADP + H+ + Phosphate | cytosol | 6.3.4.18 | k141_10_18 | -
Phosphoribosylaminoimidazole carboxylase (mutase rxn) | 5-amino-1-(5-phospho-D-ribosyl)imidazole-4-carboxylate <-> 5-phosphoribosyl-5-carboxyaminoimidazole | cytosol | 5.4.99.18 | k141_10_17 | -
Fumarate dependent DHORD | (S)-Dihydroorotate + Fumarate -> Orotate + Succinate | cytosol | 1.3.98.1 | k141_68_466 or k141_71_37 | -
Orotate phosphoribosyltransferase | Orotidine 5'-phosphate + Diphosphate <-> Orotate + 5-Phospho-alpha-D-ribose 1-diphosphate | cytosol | 2.4.2.10 | k141_71_33 | -
Glutamine phosphoribosyldiphosphate amidotransferase | L-Glutamine + H2O + 5-Phospho-alpha-D-ribose 1-diphosphate -> L-Glutamate + Diphosphate + 5-Phospho-beta-D-ribosylamine | cytosol | 2.4.2.14 | k141_10_11 | -
Phosphoribosylglycinamide synthase | ATP + Glycine + 5-Phospho-beta-D-ribosylamine <-> ADP + N1-(5-Phospho-D-ribosyl)glycinamide + H+ + Phosphate | cytosol | 6.3.4.13 | k141_10_12 or k141_10_16 | -
GAR transformylase-T | ATP + Formate + N1-(5-Phospho-D-ribosyl)glycinamide -> ADP + N2-Formyl-N1-(5-phospho-D-ribosyl)glycinamide + H+ + Phosphate | cytosol | 2.1.2.- | k141_10_13 or k141_10_18 | -
Aspartate carbamoyltransferase | L-Aspartate + Carbamoyl phosphate -> N-Carbamoyl-L-aspartate + H+ + Phosphate | cytosol | 2.1.3.2 | k141_68_144 or k141_68_145 or k141_68_146 | -
Dihydroorotase | (S)-Dihydroorotate + H2O <-> N-Carbamoyl-L-aspartate + H+ | cytosol | 3.5.2.3 | k141_56_52 or k141_68_144 or k141_68_145 | -
CTP synthase (glutamine) | ATP + L-Glutamine + H2O + UTP -> ADP + CTP + L-Glutamate + 2 H+ + Phosphate | cytosol | 6.3.4.2 | k141_47_38 | -
Dihydoorotic acid dehydrogenase (quinone8) | (S)-Dihydroorotate + Ubiquinone-8 -> Orotate + Ubiquinol-8 | cytosol | - | k141_71_37 | -
Dihydroorotic acid (menaquinone-8) | (S)-Dihydroorotate + Menaquinone 8 -> Menaquinol 8 + Orotate | cytosol | - | k141_71_37 or (k141_71_37 and k141_71_38) | -
Dihydoorotic acid dehydrogenase  irreversible | (S)-Dihydroorotate + O2 -> Hydrogen peroxide + Orotate | cytosol | 1.3.99.11 | k141_68_466 or (k141_71_37 and k141_71_38) | -
IMP dehydrogenase | H2O + IMP + NAD+ -> H+ + NADH + Xanthosine 5'-phosphate | cytosol | 1.1.1.205 | k141_24_82 or k141_49_120 | -
GMP synthase | ATP + Ammonium + Xanthosine 5'-phosphate -> AMP + GMP + 2 H+ + Diphosphate | cytosol | 6.3.5.2 | k141_28_107 or k141_68_426 | -
Guanylate kinase  GMPdATP | DATP + GMP <-> DADP + GDP | cytosol | 2.7.4.8 | k141_33_121 | -
GMP synthase | ATP + L-Glutamine + H2O + Xanthosine 5'-phosphate -> AMP + L-Glutamate + GMP + 2 H+ + Diphosphate | cytosol | 6.3.5.2 | k141_28_107 or k141_68_426 | -
Orotidine-5'-phosphate decarboxylase | H+ + Orotidine 5'-phosphate -> CO2 + UMP | cytosol | 4.1.1.23 | k141_71_33 or k141_71_34 | -
Phosphoribosylaminoimidazolesuccinocarboxamide synthase | 5-amino-1-(5-phospho-D-ribosyl)imidazole-4-carboxylate + L-Aspartate + ATP -> (S)-2-[5-Amino-1-(5-phospho-D-ribosyl)imidazole-4-carboxamido]succinate + ADP + H+ + Phosphate | cytosol | 6.3.2.6 | k141_10_9 | -
YUMP synthetase | Alpha-D-Ribose 5-phosphate + Uracil <-> H2O + Pseudouridine 5 phosphate | cytosol | - | k141_33_62 or k141_68_141 or k141_71_18 or (k141_33_62 and k141_46_3 and k141_68_141) | -